NT5008 (franciscozorrilla/melanie_screen_GEMs): Arginine and proline metabolism
Organism: an organism or community that the file does not name
28 reactions and 22 genes.
The model file names no subsystems; reactions are grouped by the subsystem or pathway that their identifiers have in BiGG, VMH, KEGG or MetaCyc, so a group may be only a fragment of its pathway.

1. Adenosylmethionine decarboxylase, EC 4.1.1.50
   S-Adenosyl-L-methionine + H+ -> S-Adenosylmethioninamine + CO2  (cytosol)
   Genes: NZ_AAXG02000012_1_95

2. Spermidine synthase, EC 2.5.1.16
   S-Adenosylmethioninamine + Putrescine -> 5-Methylthioadenosine + H+ + Spermidine  (cytosol)
   Genes: NZ_AAXG02000012_1_93

3. 5  methylthioadenosine phosphorylase, EC 2.4.2.28
   5-Methylthioadenosine + Phosphate -> Adenine + 5-Methylthio-5-deoxy-D-ribose 1-phosphate  (cytosol)

4. 5-methylthioribose-1-phosphate isomerase, EC 5.3.1.23
   5-Methylthio-5-deoxy-D-ribose 1-phosphate <-> 5-Methylthio-5-deoxy-D-ribulose 1-phosphate  (cytosol)
   Genes: NZ_AAXG02000041_1_25

5. 5-Methylthio-5-deoxy-D-ribulose 1-phosphate dehydratase, EC 4.2.1.109
   5-Methylthio-5-deoxy-D-ribulose 1-phosphate -> H2O + 2,3-diketo-5-methylthio-1-phosphopentane  (cytosol)

6. 2,3-diketo-5-methylthio-1-phosphopentane degradation reaction
   3 H2O + 2 NAD+ + 2,3-diketo-5-methylthio-1-phosphopentane -> Formate + 4 H+ + 2 NADH + Phosphate + 2-keto-4-methylthiobutyrate  (cytosol)

7. 2-keto-4-methylthiobutyrate transamination, EC 2.6.1.5, 2.6.1.57
   L-Glutamate + 2-keto-4-methylthiobutyrate -> 2-Oxoglutarate + L-Methionine  (cytosol)
   Genes: NZ_AAXG02000016_1_32

8. Acetylornithine transaminase, EC 2.6.1.11
   N2-Acetyl-L-ornithine + 2-Oxoglutarate <-> N-Acetyl-L-glutamate 5-semialdehyde + L-Glutamate  (cytosol)
   Genes: NZ_AAXG02000042_1_66

9. N-acetyl-g-glutamyl-phosphate reductase, EC 1.2.1.38
   N-Acetyl-L-glutamate 5-semialdehyde + NADP+ + Phosphate <-> N-Acetyl-L-glutamyl 5-phosphate + H+ + NADPH  (cytosol)
   Genes: NZ_AAXG02000042_1_69

10. N-acetylornithine deacetylase
   N-Acetyl-L-glutamate 5-semialdehyde + H2O -> Acetate + L-Glutamate 5-semialdehyde  (cytosol)

11. L-glutamate 5-semialdehyde dehydratase (spontaneous)
   L-Glutamate 5-semialdehyde -> 1-Pyrroline-5-carboxylate + H+ + H2O  (cytosol)
   Genes: none (spontaneous)

12. Pyrroline-5-carboxylate reductase, EC 1.5.1.2
   1-Pyrroline-5-carboxylate + 2 H+ + NADPH -> NADP+ + L-Proline  (cytosol)
   Genes: NZ_AAXG02000012_1_162

13. Pyrroline-5-carboxylate reductase(nadh), EC 1.5.99.8
   1-Pyrroline-5-carboxylate + 2 H+ + NADH -> NAD+ + L-Proline  (cytosol)
   Genes: NZ_AAXG02000012_1_162

14. N-acetylglutamate synthase, EC 2.3.1.1
   Acetyl-CoA + L-Glutamate -> N-Acetyl-L-glutamate + CoA + H+  (cytosol)
   Genes: NZ_AAXG02000042_1_68

15. Acetylglutamate kinase, EC 2.7.2.8
   N-Acetyl-L-glutamate + ATP -> N-Acetyl-L-glutamyl 5-phosphate + ADP  (cytosol)
   Genes: NZ_AAXG02000042_1_67

16. Glutamate 5-kinase, EC 2.7.2.11
   ATP + L-Glutamate -> ADP + L-Glutamate 5-phosphate  (cytosol)
   Genes: NZ_AAXG02000001_1_88

17. Glutamate-5-semialdehyde dehydrogenase, EC 1.2.1.41
   L-Glutamate 5-phosphate + H+ + NADPH -> L-Glutamate 5-semialdehyde + NADP+ + Phosphate  (cytosol)
   Genes: NZ_AAXG02000001_1_89

18. Putrescine Transaminase, EC 2.6.1.82
   2-Oxoglutarate + Putrescine -> 4-Aminobutanal + L-Glutamate  (cytosol)

19. Aminobutyraldehyde dehydrogenase, EC 1.2.1.3
   4-Aminobutanal + H2O + NAD+ -> 4-Aminobutanoate + 2 H+ + NADH  (cytosol)
   Genes: NZ_AAXG02000005_1_35

20. Aminopeptidase (pro-gly)
   H2O + L-Prolinylglycine -> Glycine + L-Proline  (cytosol)
   Genes: NZ_AAXG02000004_1_115

21. Carbamoyl-phosphate synthase (glutamine-hydrolysing), EC 6.3.5.5
   2 ATP + L-Glutamine + H2O + Bicarbonate -> 2 ADP + Carbamoyl phosphate + L-Glutamate + 2 H+ + Phosphate  (cytosol)
   Genes: NZ_AAXG02000007_1_51 or NZ_AAXG02000007_1_52 or (NZ_AAXG02000007_1_51 and NZ_AAXG02000007_1_52)

22. Ornithine carbamoyltransferase, EC 2.1.3.3
   Carbamoyl phosphate + Ornithine <-> L-Citrulline + H+ + Phosphate  (cytosol)
   Genes: NZ_AAXG02000004_1_19 or NZ_AAXG02000042_1_65

23. Argininosuccinate synthase, EC 6.3.4.5
   L-Aspartate + ATP + L-Citrulline -> AMP + N(omega)-(L-Arginino)succinate + H+ + Diphosphate  (cytosol)
   Genes: NZ_AAXG02000042_1_71

24. Argininosuccinate lyase, EC 4.3.2.1
   N(omega)-(L-Arginino)succinate <-> L-Arginine + Fumarate  (cytosol)
   Genes: NZ_AAXG02000042_1_70

25. Arginine decarboxylase, EC 4.1.1.19
   L-Arginine + H+ -> Agmatine + CO2  (cytosol)
   Genes: NZ_AAXG02000012_1_94

26. Agmatinase, EC 3.5.3.11
   Agmatine + H2O -> Putrescine + Urea  (cytosol)
   Genes: NZ_AAXG02000012_1_92

27. Ornithine Decarboxylase, EC 4.1.1.17
   H+ + Ornithine -> CO2 + Putrescine  (cytosol)
   Genes: NZ_AAXG02000012_1_94

28. Succinate-semialdehyde dehydrogenase (NAD), EC 1.2.1.24
   H2O + NAD+ + Succinic semialdehyde -> 2 H+ + NADH + Succinate  (cytosol)
   Genes: NZ_AAXG02000013_1_109